Fructose and mannose metabolism in Klebsiella pneumoniae UHKPC32
Subsystem of AGORA2 Klebsiella pneumoniae UHKPC32, a genome-scale metabolic model of Klebsiella pneumoniae UHKPC32, version 2.01. It holds 28 reactions and 64 genes.
Reactions are grouped by the subsystem they have in other AGORA2 strains.

1. ATP:D-allose 6-phosphotransferase
   D-Allose + ATP <-> ADP + D-Allose 6-phosphate + H+  (cytoplasm)
   Genes: WP_004150816.1

2. alpha-D-mannosyl-3-phosphoglycerate phosphohydrolase
   2-(alpha-D-Mannosyl)-3-phosphoglycerate + H2O <-> H+ + 2(alpha-D-Mannosyl)-D-glycerate + phosphate  (cytoplasm)
   Genes: WP_002895164.1

3. D-Fructose 2-phosphate phosphatase
   beta-D-Fructose 2-phosphate + H2O <-> D-Fructose + H+ + phosphate  (cytoplasm)
   Genes: WP_002911505.1

4. Hexokinase (D-Fructose:ATP), EC 2.7.1.1, 2.7.1.4
   ATP + D-Fructose -> ADP + D-Fructose 6-phosphate + H+  (cytoplasm)
   KEGG R00867; MetaNetX MNXR100614

5. ADP:D-fructose-6-phosphate 1-phosphotransferase
   ADP + D-Fructose 6-phosphate <-> AMP + D-Fructose 1,6-bisphosphate + H+  (cytoplasm)
   Genes: HK48_RS07785 or HK48_RS03200 or WP_002886941.1 or WP_004153884.1 or HK48_RS11945 or WP_002882537.1 or HK48_RS06480

6. mannitol-1-phosphate 5-dehydrogenase, EC 1.1.1.17
   D-Mannitol 1-phosphate + NAD+ <-> D-Fructose 6-phosphate + H+ + NADH  (cytoplasm)
   Genes: WP_004152045.1 or HK48_RS14970 or HK48_RS14970 or WP_004152045.1
   MetaNetX MNXR83262

7. Mannose-6-Phosphate Isomerase, EC 5.3.1.8
   D-Mannose 6-phosphate <-> D-Fructose 6-phosphate  (cytoplasm)
   Genes: WP_002903312.1 or HK48_RS05275 or HK48_RS07410
   KEGG R01819; MetaNetX MNXR101382

8. sorbitol-6-phosphate dehydrogenase, EC 1.1.1.140
   NAD+ + D-Sorbitol 6-phosphate <-> D-Fructose 6-phosphate + H+ + NADH  (cytoplasm)
   Genes: WP_002884614.1 or HK48_RS01765 or HK48_RS23260 or WP_002884614.1 or HK48_RS01765 or HK48_RS23260
   MetaNetX MNXR84172

9. Ketohexokinase, EC 2.7.1.3
   ATP + D-Fructose -> ADP + D-Fructose 1-phosphate + H+  (cytoplasm)
   Genes: HK48_RS10035
   Rhea 18148; KEGG R00866; MetaNetX MNXR100936

10. D-Fructose 1-Phosphate D-Glyceraldehyde-3-Phosphate-Lyase, EC 4.1.2.13
   D-Fructose 1-phosphate <-> Dihydroxyacetone phosphate + D-Glyceraldehyde  (cytoplasm)
   Genes: HK48_RS15585 or HK48_RS11940
   Rhea 30854; KEGG R02568; MetaNetX MNXR99460

11. L-fuculose 1-phosphate aldolase, EC 4.1.2.17
   L-Fuculose 1-phosphate <-> Dihydroxyacetone phosphate + (S)-lactaldehyde  (cytoplasm)
   Genes: HK48_RS11510 or HK48_RS19250
   MetaNetX MNXR82812

12. Rhamnulose-1-phosphate aldolase, EC 4.1.2.19
   L-Rhamnulose 1-phosphate <-> Dihydroxyacetone phosphate + (S)-lactaldehyde  (cytoplasm)
   Genes: HK48_RS00245 or WP_002882882.1
   MetaNetX MNXR84117

13. Triokinase, EC 2.7.1.28
   ATP + D-Glyceraldehyde -> ADP + Glyceraldehyde 3-phosphate + H+  (cytoplasm)
   Genes: HK48_RS07590 or HK48_RS11190 or WP_002904836.1 or WP_002915222.1
   KEGG R01059; MetaNetX MNXR104940

14. D-mannitol dehydrogenase, EC 1.1.1.67, 1.1.1.11
   D-Mannitol + NAD+ <-> D-Fructose + H+ + NADH  (cytoplasm)
   Genes: WP_002912678.1 or HK48_RS01410
   MetaNetX MNXR79224

15. xylose isomerase, EC 5.3.1.5
   D-glucose <-> D-Fructose  (cytoplasm)
   Genes: HK48_RS15045 or WP_002914200.1 or WP_002922139.1 or WP_002923185.1 or HK48_RS07895 or WP_002891476.1 or HK48_RS23230 or WP_002884631.1
   MetaNetX MNXR93649

16. ATP:erythritol 4-phosphotransferase
   ATP + Erythritol <-> ADP + D-Erythritol 4-phosphate  (cytoplasm)
   Genes: WP_002922944.1 or HK48_RS14635

17. Fructose-2, 6-Bisphosphate 2-Phosphatase, EC 3.1.3.46
   beta-D-fructofuranose 2,6-bisphosphate(4-) + H2O -> D-Fructose 6-phosphate + phosphate  (cytoplasm)
   Genes: HK48_RS04185 or HK48_RS00360
   KEGG R02731; MetaNetX MNXR99466

18. L-fucose isomerase, EC 5.3.1.25
   L-fucose <-> L-fuculose  (cytoplasm)
   Genes: HK48_RS11495 or WP_002915510.1
   MetaNetX MNXR2192

19. L-fuculokinase, EC 2.7.1.51
   ATP + L-fuculose -> ADP + L-Fuculose 1-phosphate + H+  (cytoplasm)
   Genes: WP_004151082.1 or HK48_RS11490
   MetaNetX MNXR2193

20. Fucokinase, EC 2.7.1.52
   ATP + L-fucose -> ADP + L-Fucose 1-phosphate + H+  (cytoplasm)
   Genes: WP_002917970.1 or HK48_RS01130 or WP_002912941.1
   MetaNetX MNXR99595

21. Hexokinase (D-Mannose:ATP), EC 2.7.1.1, 2.7.1.7
   ATP + D-Mannose -> ADP + H+ + D-Mannose 6-phosphate  (cytoplasm)
   Rhea 11031; KEGG R01326; MetaNetX MNXR95795

22. Alpha-galactosidase (EC 3.2.1.22)
   H2O + mannotriose (beta-1,4) <-> D-Galactose + Melibiose  (cytoplasm)
   Genes: HK48_RS12345 or WP_004151861.1 or HK48_RS00205
   MetaNetX MNXR79744

23. L-rhamnose isomerase, EC 5.3.1.14
   L-Rhamnose <-> L-Rhamnulose  (cytoplasm)
   Genes: HK48_RS00250 or WP_004150375.1 or WP_004150375.1 or HK48_RS00250
   MetaNetX MNXR4630

24. rhamnulokinase, EC 2.7.1.5
   ATP + L-Rhamnulose -> ADP + H+ + L-Rhamnulose 1-phosphate  (cytoplasm)
   Genes: WP_002882885.1 or HK48_RS00255
   MetaNetX MNXR4631

25. D-Sorbitol Dehydrogenase (D-Fructose Producing), EC 1.1.1.14, 1.1.1.15
   NAD+ + D-glucitol -> D-Fructose + H+ + NADH  (cytoplasm)
   KEGG R00875; MetaNetX MNXR104283

26. D-Sorbitol oxidoreductase
   NADP+ + D-glucitol <-> H+ + NADPH + L-Sorbose  (cytoplasm)

27. salicylaldehyde:NAD+ oxidoreductase
   H2O + NAD+ + Salicylaldehyde <-> 2 H+ + NADH + Salicylic acid, o-Hydroxybenzoic acid  (cytoplasm)
   Genes: HK48_RS24315 or HK48_RS02665 or WP_002905425.1 or WP_002920570.1 or WP_002913227.1

28. L-sorbose 1-phosphate reductase, EC 1.1.1.-
   NADPH + L-Sorbose 1-phosphate <-> NADP+ + D-Sorbitol 6-phosphate  (cytoplasm)
   Genes: WP_002884587.1 or HK48_RS23285
   MetaNetX MNXR59462